# Glycerophospholipid metabolism - Borreliella burgdorferi B31
KEGG pathway bbu00564
Organism: Borreliella burgdorferi B31 (Prokaryotes > Bacteria > Spirochaetota > Borreliella)
Derived from the reference map by orthology, which does not show that the pathway is active here.
Class: Metabolism > Lipid metabolism

Reactions
  sn-Glycerol 3-phosphate <=> Glycerone phosphate. sn-Glycerol 3-phosphate + NAD+ <=> Glycerone phosphate + NADH + H+ (R00842, EC 1.1.1.94). Catalysed by glycerol-3-phosphate dehydrogenase (NAD(P)+): BB_0368.
  1-Acyl-sn-glycerol 3-phosphate => Phosphatidate. Phosphatidate + CoA <=> 1-Acyl-sn-glycerol 3-phosphate + Acyl-CoA (R02241, EC 2.3.1.51). Catalysed by 1-acyl-sn-glycerol-3-phosphate acyltransferase: BB_0037.
  sn-Glycerol 3-phosphate <=> Glycerone phosphate. sn-Glycerol 3-phosphate + NADP+ <=> Glycerone phosphate + NADPH + H+ (R00844, EC 1.1.1.94). Catalysed by glycerol-3-phosphate dehydrogenase (NAD(P)+): BB_0368.
  sn-Glycerol 3-phosphate <=> Glycerone phosphate. sn-Glycerol 3-phosphate + FAD <=> Glycerone phosphate + FADH2 (R00848, EC 1.1.5.3). Catalysed by glycerol-3-phosphate dehydrogenase: BB_0243.
  sn-Glycerol 3-phosphate => 1-Acyl-sn-glycerol 3-phosphate. sn-Glycerol 3-phosphate + Acyl-CoA <=> 1-Acyl-sn-glycerol 3-phosphate + CoA (R00851, EC 2.3.1.15). Catalysed by glycerol-3-phosphate O-acyltransferase: BB_0327.
  CDP-diacylglycerol => Phosphatidylglycerophosphate. CDP-diacylglycerol + sn-Glycerol 3-phosphate <=> CMP + Phosphatidylglycerophosphate (R01801, EC 2.7.8.5). Catalysed by CDP-diacylglycerol---glycerol-3-phosphate 3-phosphatidyltransferase: pgsA (BB_0721).
  CDP-diacylglycerol => Phosphatidylcholine. CDP-diacylglycerol + Choline <=> CMP + Phosphatidylcholine (R05794, EC 2.7.8.24). Catalysed by phosphatidylcholine synthase: BB_0249.
